Drug metabolism in Bacteroides sp 1 1 30 (part 2 of 2)
Subsystem of AGORA2 Bacteroides sp 1 1 30, a genome-scale metabolic model of Bacteroides sp 1 1 30, version 2.01. It holds 351 reactions and 6 genes.

179. M2 Glucuronide beta-glucuronidase
   M2 Glucuronide + H2O → D-glucuronate + Gemfibrozil M2 (Benzyl Alcohol Metabolite) + H+  (cytosol)
   Genes: 457387.3.2093_56.peg or 457387.3.2248_56.peg

180. M2 Glucuronide beta-glucuronidase  extracellular, periplasmatic
   M2 Glucuronide + H2O → D-glucuronate + Gemfibrozil M2 (Benzyl Alcohol Metabolite) + H+  (periplasm)

181. M1 Glucuronide beta-glucuronidase
   M1 Glucuronide + H2O → D-glucuronate + Gemfibrozil M1 (4-Ring Hydroxylated Metabolite) + H+  (cytosol)
   Genes: 457387.3.2093_56.peg or 457387.3.2248_56.peg

182. M1 Glucuronide beta-glucuronidase  extracellular, periplasmatic
   M1 Glucuronide + H2O → D-glucuronate + Gemfibrozil M1 (4-Ring Hydroxylated Metabolite) + H+  (periplasm)

183. glucuronide-thiomethyl-acetaminophen conjugate beta-glucuronidase
   glucuronide-thiomethyl-acetaminophen conjugate + H2O → D-glucuronate + thiomethyl-conjugate-acetaminophen  (cytosol)
   Genes: 457387.3.2093_56.peg or 457387.3.2248_56.peg

184. glucuronide-thiomethyl-acetaminophen conjugate beta-glucuronidase  extracellular, periplasmatic
   glucuronide-thiomethyl-acetaminophen conjugate + H2O → D-glucuronate + thiomethyl-conjugate-acetaminophen  (periplasm)

185. H+/K+ Gastric/Non-Gastric P-ATPase And ABC ATPase, periplasmatic, EC 3.6.3.10, 3.6.3.12
   ATP [cytosol] + H2O [cytosol] + potassium [periplasm] → ADP [cytosol] + H+ [periplasm] + potassium [cytosol] + phosphate [cytosol]

186. Hesperetin 3 7-Diglucuronide beta-glucuronidase
   H2O + Hesperetin 3,7-Diglucuronide → D-glucuronate + Hesperetin 7-O-Glucuronide (Aglycone Of Hesperidin)  (cytosol)
   Genes: 457387.3.2093_56.peg or 457387.3.2248_56.peg

187. Hesperetin 7-O-Glucuronide (Aglycone Of Hesperidin) beta-glucuronidase
   H2O + Hesperetin 7-O-Glucuronide (Aglycone Of Hesperidin) → D-glucuronate + Hesperetin  (cytosol)
   Genes: 457387.3.2093_56.peg or 457387.3.2248_56.peg

188. Hesperetin 3 7-Diglucuronide beta-glucuronidase
   H2O + Hesperetin 3,7-Diglucuronide → D-glucuronate + Hesperetin 3-O-Glucuronide (Aglycone Of Hesperidin)  (cytosol)
   Genes: 457387.3.2093_56.peg or 457387.3.2248_56.peg

189. Hesperetin 3-O-Glucuronide (Aglycone Of Hesperidin) beta-glucuronidase
   H2O + Hesperetin 3-O-Glucuronide (Aglycone Of Hesperidin) → D-glucuronate + Hesperetin  (cytosol)
   Genes: 457387.3.2093_56.peg or 457387.3.2248_56.peg

190. Hesperetin 3 7-Diglucuronide beta-glucuronidase  extracellular, periplasmatic
   H2O + Hesperetin 3,7-Diglucuronide → D-glucuronate + Hesperetin 3-O-Glucuronide (Aglycone Of Hesperidin)  (periplasm)

191. Hesperetin 3-O-Glucuronide (Aglycone Of Hesperidin) beta-glucuronidase  extracellular, periplasmatic
   H2O + Hesperetin 3-O-Glucuronide (Aglycone Of Hesperidin) → D-glucuronate + Hesperetin  (periplasm)

192. Hesperetin 3 7-Diglucuronide beta-glucuronidase  extracellular, periplasmatic
   H2O + Hesperetin 3,7-Diglucuronide → D-glucuronate + Hesperetin 7-O-Glucuronide (Aglycone Of Hesperidin)  (periplasm)

193. Hesperetin 7-O-Glucuronide (Aglycone Of Hesperidin) beta-glucuronidase  extracellular, periplasmatic
   H2O + Hesperetin 7-O-Glucuronide (Aglycone Of Hesperidin) → D-glucuronate + Hesperetin  (periplasm)

194. Hesperetin 3-O-Glucuronide 7-Sulfate beta-glucuronidase
   H2O + Hesperetin 3-O-Glucuronide 7-Sulfate → D-glucuronate + H+ + Hesperetin 7-O-Sulfate  (cytosol)
   Genes: 457387.3.2093_56.peg or 457387.3.2248_56.peg

195. Hesperetin 3-O-Glucuronide 7-Sulfate beta-glucuronidase  extracellular, periplasmatic
   H2O + Hesperetin 3-O-Glucuronide 7-Sulfate → D-glucuronate + H+ + Hesperetin 7-O-Sulfate  (periplasm)

196. Hesperetin 7-O-Glucuronide 3-Sulfate beta-glucuronidase
   H2O + Hesperetin 7-O-Glucuronide 3-Sulfate → D-glucuronate + H+ + Hesperetin 3-O-Sulfate  (cytosol)
   Genes: 457387.3.2093_56.peg or 457387.3.2248_56.peg

197. Hesperetin 7-O-Glucuronide 3-Sulfate beta-glucuronidase  extracellular, periplasmatic
   H2O + Hesperetin 7-O-Glucuronide 3-Sulfate → D-glucuronate + H+ + Hesperetin 3-O-Sulfate  (periplasm)

198. ibuprofen acyl glucuronide beta-glucuronidase
   H2O + ibuprofen acyl glucuronide → D-glucuronate + H+ + ibuprofen-S  (cytosol)
   Genes: 457387.3.2093_56.peg or 457387.3.2248_56.peg

199. ibuprofen acyl glucuronide beta-glucuronidase  extracellular, periplasmatic
   H2O + ibuprofen acyl glucuronide → D-glucuronate + H+ + ibuprofen-S  (periplasm)

200. Indomethacin Glucuronide beta-glucuronidase
   H2O + Indomethacin Glucuronide → D-glucuronate + H+ + Indomethacin  (cytosol)
   Genes: 457387.3.2093_56.peg or 457387.3.2248_56.peg

201. Indomethacin Glucuronide beta-glucuronidase  extracellular, periplasmatic
   H2O + Indomethacin Glucuronide → D-glucuronate + H+ + Indomethacin  (periplasm)

202. Indanyl Glucuronide M1 beta-glucuronidase
   H2O + Indanyl Glucuronide M1 → D-glucuronate + H+ + Indinavir  (cytosol)
   Genes: 457387.3.2093_56.peg or 457387.3.2248_56.peg

203. Indanyl Glucuronide M1 beta-glucuronidase  extracellular, periplasmatic
   H2O + Indanyl Glucuronide M1 → D-glucuronate + H+ + Indinavir  (periplasm)

204. Isosorbide 5-Mononitrate 2-Beta-D-Glucuronide beta-glucuronidase
   H2O + Isosorbide 5-Mononitrate 2-Beta-D-Glucuronide → D-glucuronate + Isosorbide 5-Mononitrate  (cytosol)
   Genes: 457387.3.2093_56.peg or 457387.3.2248_56.peg

205. Isosorbide 5-Mononitrate 2-Beta-D-Glucuronide beta-glucuronidase  extracellular, periplasmatic
   H2O + Isosorbide 5-Mononitrate 2-Beta-D-Glucuronide → D-glucuronate + Isosorbide 5-Mononitrate  (periplasm)

206. Ketoprofen Glucuronide beta-glucuronidase
   H2O + Ketoprofen Glucuronide → D-glucuronate + H+ + Ketoprofen (2-(3-Benzoylphenyl)Propionic Acid)  (cytosol)
   Genes: 457387.3.2093_56.peg or 457387.3.2248_56.peg

207. Ketoprofen Glucuronide beta-glucuronidase  extracellular, periplasmatic
   H2O + Ketoprofen Glucuronide → D-glucuronate + H+ + Ketoprofen (2-(3-Benzoylphenyl)Propionic Acid)  (periplasm)

208. Losartan-N1-glucuronide beta-glucuronidase
   H2O + Losartan-N1-glucuronide → D-glucuronate + H+ + Losartan  (cytosol)
   Genes: 457387.3.2093_56.peg or 457387.3.2248_56.peg

209. Losartan-N1-glucuronide beta-glucuronidase  extracellular, periplasmatic
   H2O + Losartan-N1-glucuronide → D-glucuronate + H+ + Losartan  (periplasm)

210. Losartan-M4 (glucuronide derivative) beta-glucuronidase
   H2O + Losartan-M4 (glucuronide derivative) → D-glucuronate + H+ + Losartan-E3174/ losartan-M6  (cytosol)
   Genes: 457387.3.2093_56.peg or 457387.3.2248_56.peg

211. Losartan-M4 (glucuronide derivative) beta-glucuronidase  extracellular, periplasmatic
   H2O + Losartan-M4 (glucuronide derivative) → D-glucuronate + H+ + Losartan-E3174/ losartan-M6  (periplasm)

212. Losartan-N2-glucuronide / Losartan-M7 beta-glucuronidase
   H2O + Losartan-N2-glucuronide / Losartan-M7 → D-glucuronate + H+ + Losartan  (cytosol)
   Genes: 457387.3.2093_56.peg or 457387.3.2248_56.peg

213. Losartan-N2-glucuronide / Losartan-M7 beta-glucuronidase  extracellular, periplasmatic
   H2O + Losartan-N2-glucuronide / Losartan-M7 → D-glucuronate + H+ + Losartan  (periplasm)

214. Midazolam-glucuronide beta-glucuronidase
   H2O + Midazolam-Glucuronide → D-glucuronate + H+ + Midazolam  (cytosol)
   Genes: 457387.3.2093_56.peg or 457387.3.2248_56.peg

215. Midazolam-glucuronide beta-glucuronidase  extracellular, periplasmatic
   H2O + Midazolam-Glucuronide → D-glucuronate + Midazolam  (periplasm)

216. Midazolam Glucuronide beta-glucuronidase
   H2O + Midazolam Glucuronide → D-glucuronate + Midazolam  (cytosol)
   Genes: 457387.3.2093_56.peg or 457387.3.2248_56.peg

217. Midazolam Glucuronide beta-glucuronidase  extracellular, periplasmatic
   H2O + Midazolam Glucuronide → D-glucuronate + Midazolam  (periplasm)

218. Misonidazole Glucuronide beta-glucuronidase
   H2O + Misonidazole Glucuronide → D-glucuronate + Misonidazole  (cytosol)
   Genes: 457387.3.2093_56.peg or 457387.3.2248_56.peg

219. Misonidazole Glucuronide beta-glucuronidase  extracellular, periplasmatic
   H2O + Misonidazole Glucuronide → D-glucuronate + Misonidazole  (periplasm)

220. Morphine 3-Glucuronide beta-glucuronidase
   H2O + Morphine 3-Glucuronide → D-glucuronate + H+ + Morphine  (cytosol)
   Genes: 457387.3.2093_56.peg or 457387.3.2248_56.peg

221. Morphine 3-Glucuronide beta-glucuronidase  extracellular, periplasmatic
   H2O + Morphine 3-Glucuronide → D-glucuronate + H+ + Morphine  (periplasm)

222. Morphine 6-Glucuronide beta-glucuronidase
   H2O + Morphine 6-Glucuronide → D-glucuronate + H+ + Morphine  (cytosol)
   Genes: 457387.3.2093_56.peg or 457387.3.2248_56.peg

223. Morphine 6-Glucuronide beta-glucuronidase  extracellular, periplasmatic
   H2O + Morphine 6-Glucuronide → D-glucuronate + H+ + Morphine  (periplasm)

224. Metronidazole Beta-D-Glucuronide beta-glucuronidase
   H2O + Metronidazole Beta-D-Glucuronide → D-glucuronate + Metronidazole  (cytosol)
   Genes: 457387.3.2093_56.peg or 457387.3.2248_56.peg

225. Metronidazole Beta-D-Glucuronide beta-glucuronidase  extracellular, periplasmatic
   H2O + Metronidazole Beta-D-Glucuronide → D-glucuronate + Metronidazole  (periplasm)

226. Nisoldipine (M5) Glucuronide beta-glucuronidase
   H2O + Nisoldipine (M5) Glucuronide → D-glucuronate + H+ + Nisoldipine (M5)  (cytosol)
   Genes: 457387.3.2093_56.peg or 457387.3.2248_56.peg

227. Nisoldipine (M5) Glucuronide beta-glucuronidase  extracellular, periplasmatic
   H2O + Nisoldipine (M5) Glucuronide → D-glucuronate + H+ + Nisoldipine (M5)  (periplasm)

228. Norverapamil Glucuronide beta-glucuronidase
   H2O + H+ + Norverapamil Glucuronide → D-glucuronate + Norverapamil  (cytosol)
   Genes: 457387.3.2093_56.peg or 457387.3.2248_56.peg

229. beta-glucuronidase reaction product export Norverapamil, periplasmatic
   Norverapamil [cytosol] → Norverapamil [periplasm]

230. Norverapamil Glucuronide beta-glucuronidase  extracellular, periplasmatic
   H2O + H+ + Norverapamil Glucuronide → D-glucuronate + Norverapamil  (periplasm)

231. Nitrazepam Microbiota nitroreduction
   3 H+ + 3 NADPH + Nitrazepam, Benzalin, Neozepam ⇌ 7-Amino Nitrozepam + 2 H2O + 3 NADP+  (cytosol)
   Genes: 457387.3.2951.peg or 457387.3.3416.peg

232. N-Hydroxylated Phenacetin Glucuronide beta-glucuronidase
   N-Hydroxylated Phenacetin Glucuronide + H2O → N-Hydroxylated Phenacetin + D-glucuronate  (cytosol)
   Genes: 457387.3.2093_56.peg or 457387.3.2248_56.peg

233. N-Hydroxylated Phenacetin Glucuronide beta-glucuronidase  extracellular, periplasmatic
   N-Hydroxylated Phenacetin Glucuronide + H2O → N-Hydroxylated Phenacetin + D-glucuronate  (periplasm)

234. O-Desmethylepigalantamine Glucuronide beta-glucuronidase
   H2O + O-Desmethylepigalantamine Glucuronide → D-glucuronate + O-Desmethylepigalantamine  (cytosol)
   Genes: 457387.3.2093_56.peg or 457387.3.2248_56.peg

235. O-Desmethylepigalantamine Glucuronide beta-glucuronidase  extracellular, periplasmatic
   H2O + O-Desmethylepigalantamine Glucuronide → D-glucuronate + O-Desmethylepigalantamine  (periplasm)

236. O-Desmethylgalantamine Glucuronide beta-glucuronidase
   H2O + O-Desmethylgalantamine Glucuronide → D-glucuronate + O-Desmethylgalantamine  (cytosol)
   Genes: 457387.3.2093_56.peg or 457387.3.2248_56.peg

237. O-Desmethylgalantamine Glucuronide beta-glucuronidase  extracellular, periplasmatic
   H2O + O-Desmethylgalantamine Glucuronide → D-glucuronate + O-Desmethylgalantamine  (periplasm)

238. Etravarine Monohydroxylated Glucuronide (M7) beta-glucuronidase
   H2O + Etravarine Monohydroxylated Glucuronide (M7) → D-glucuronate + H+ + Etravarine Monohydroxylated (M1, M2, M3)  (cytosol)
   Genes: 457387.3.2093_56.peg or 457387.3.2248_56.peg

239. Etravarine Monohydroxylated Glucuronide (M7) beta-glucuronidase  extracellular, periplasmatic
   H2O + Etravarine Monohydroxylated Glucuronide (M7) → D-glucuronate + H+ + Etravarine Monohydroxylated (M1, M2, M3)  (periplasm)

240. Phenobarbital O-Glucuronide beta-glucuronidase
   H2O + Phenobarbital O-Glucuronide → D-glucuronate + P-Hydroxyphenobarbital  (cytosol)
   Genes: 457387.3.2093_56.peg or 457387.3.2248_56.peg

241. Phenobarbital O-Glucuronide beta-glucuronidase  extracellular, periplasmatic
   H2O + Phenobarbital O-Glucuronide → D-glucuronate + P-Hydroxyphenobarbital  (periplasm)

242. 3-(3-Hydroxyphenyl)Propionate Glucuronide beta-glucuronidase
   H2O + 3-(3-Hydroxyphenyl)Propionate Glucuronide → D-glucuronate + p-hydroxyphenylpropionic acid  (cytosol)
   Genes: 457387.3.2093_56.peg or 457387.3.2248_56.peg

243. 3-(3-hydroxyphenyl)propionate glucuronide beta-glucuronidase  extracellular, periplasmatic
   H2O + 3-(3-Hydroxyphenyl)Propionate Glucuronide → D-glucuronate + p-hydroxyphenylpropionic acid  (periplasm)

244. Phenacetin Glucuronide beta-glucuronidase
   H2O + Phenacetin Glucuronide → N-Hydroxylated Phenacetin + D-glucuronate  (cytosol)
   Genes: 457387.3.2093_56.peg or 457387.3.2248_56.peg

245. Phenacetin Glucuronide beta-glucuronidase  extracellular, periplasmatic
   H2O + Phenacetin Glucuronide → N-Hydroxylated Phenacetin + D-glucuronate  (periplasm)

246. Probenecid Acyl Beta-D-Glucuronide beta-glucuronidase
   H2O + Probenecid Acyl Beta-D-Glucuronide → D-glucuronate + H+ + Probenecid  (cytosol)
   Genes: 457387.3.2093_56.peg or 457387.3.2248_56.peg

247. Probenecid Acyl Beta-D-Glucuronide beta-glucuronidase  extracellular, periplasmatic
   H2O + Probenecid Acyl Beta-D-Glucuronide → D-glucuronate + H+ + Probenecid  (periplasm)

248. Prontosil Glucuronide beta-glucuronidase
   H2O + Prontosil Glucuronide → D-glucuronate + Prontosil  (cytosol)
   Genes: 457387.3.2093_56.peg or 457387.3.2248_56.peg

249. Prontosil Glucuronide beta-glucuronidase  extracellular, periplasmatic
   H2O + Prontosil Glucuronide → D-glucuronate + Prontosil  (periplasm)

250. Propranolol Glucuronide beta-glucuronidase
   H2O + Propranolol Glucuronide → D-glucuronate + Propranolol  (cytosol)
   Genes: 457387.3.2093_56.peg or 457387.3.2248_56.peg

251. Propranolol Glucuronide beta-glucuronidase  extracellular, periplasmatic
   H2O + Propranolol Glucuronide → D-glucuronate + Propranolol  (periplasm)

252. Paroxetine Mii Glucuronide beta-glucuronidase
   H2O + Paroxetine Mii Glucuronide → D-glucuronate + H+ + Paroxetine Mii  (cytosol)
   Genes: 457387.3.2093_56.peg or 457387.3.2248_56.peg

253. Paroxetine Mii Glucuronide beta-glucuronidase  extracellular, periplasmatic
   H2O + Paroxetine Mii Glucuronide → D-glucuronate + H+ + Paroxetine Mii  (periplasm)

254. Paroxetine Mi Glucuronide beta-glucuronidase
   H2O + Paroxetine Mi Glucuronide → D-glucuronate + H+ + Paroxetine Mi  (cytosol)
   Genes: 457387.3.2093_56.peg or 457387.3.2248_56.peg

255. Paroxetine Mi Glucuronide beta-glucuronidase  extracellular, periplasmatic
   H2O + Paroxetine Mi Glucuronide → D-glucuronate + H+ + Paroxetine Mi  (periplasm)

256. pitavastatin-glucuronide beta-glucuronidase
   2 H2O + pitavastatin-glucuronide → 2 D-glucuronate + 2 H+ + pitavastatin  (cytosol)
   Genes: 457387.3.2093_56.peg or 457387.3.2248_56.peg

257. pitavastatin-glucuronide beta-glucuronidase  extracellular, periplasmatic
   2 H2O + pitavastatin-glucuronide → 2 D-glucuronate + 2 H+ + pitavastatin  (periplasm)

258. pravastatin glucuronide beta-glucuronidase
   H2O + pravastatin glucuronide → D-glucuronate + pravastatin  (cytosol)
   Genes: 457387.3.2093_56.peg or 457387.3.2248_56.peg

259. pravastatin glucuronide beta-glucuronidase  extracellular, periplasmatic
   H2O + pravastatin glucuronide → D-glucuronate + pravastatin  (periplasm)

260. Pyrimidine-Nucleoside Phosphorylase (Brivudine)
   2 Brivudine + O2 + 2 phosphate → 2 (E)-5-(2-Bromovinyl)Uracil + 2 alpha-D-Ribose 1-phosphate  (cytosol)
   Genes: 457387.3.3901_17.peg

261. Pyrimidine-Nucleoside Phosphorylase (Sorivudine)
   phosphate + Sorivudine → (E)-5-(2-Bromovinyl)Uracil + alpha-D-Ribose 1-phosphate  (cytosol)
   Genes: 457387.3.3901_17.peg

262. Lactam N-Glucuronide Of R406 beta-glucuronidase
   H2O + Lactam N-Glucuronide Of R406 → D-glucuronate + H+ + R406  (cytosol)
   Genes: 457387.3.2093_56.peg or 457387.3.2248_56.peg

263. Lactam N-Glucuronide Of R406 beta-glucuronidase  extracellular, periplasmatic
   H2O + Lactam N-Glucuronide Of R406 → D-glucuronate + H+ + R406  (periplasm)

264. Glucuronide R529 beta-glucuronidase
   H2O + Glucuronide R529 → D-glucuronate + H+ + R529  (cytosol)
   Genes: 457387.3.2093_56.peg or 457387.3.2248_56.peg

265. Glucuronide R529 beta-glucuronidase  extracellular, periplasmatic
   H2O + Glucuronide R529 → D-glucuronate + H+ + R529  (periplasm)

266. Regorafenib-glucuronide beta-glucuronidase
   H2O + regorafenib-N-ß-glucuronide → D-glucuronate + H+ + Regorafenib  (cytosol)
   Genes: 457387.3.2093_56.peg or 457387.3.2248_56.peg

267. Regorafenib-glucuronide beta-glucuronidase  extracellular, periplasmatic
   H2O + regorafenib-N-ß-glucuronide → D-glucuronate + H+ + Regorafenib  (periplasm)

268. Repaglinide Acyl-Beta-D-Glucuronide beta-glucuronidase
   H2O + Repaglinide Acyl-Beta-D-Glucuronide → D-glucuronate + H+ + Repaglinide  (cytosol)
   Genes: 457387.3.2093_56.peg or 457387.3.2248_56.peg

269. Repaglinide Acyl-Beta-D-Glucuronide beta-glucuronidase  extracellular, periplasmatic
   H2O + Repaglinide Acyl-Beta-D-Glucuronide → D-glucuronate + H+ + Repaglinide  (periplasm)

270. SKF 104557 Carbamyl Glucuronide beta-glucuronidase
   H2O + SKF 104557 Carbamyl Glucuronide → CO2 + D-glucuronate + H+ + SKF 104557 (N-Despropyl Ropinirole)  (cytosol)
   Genes: 457387.3.2093_56.peg or 457387.3.2248_56.peg

271. SKF 104557 Carbamyl Glucuronide beta-glucuronidase  extracellular, periplasmatic
   H2O + SKF 104557 Carbamyl Glucuronide → CO2 + D-glucuronate + H+ + SKF 104557 (N-Despropyl Ropinirole)  (periplasm)

272. SKF 96990 Glucuronide beta-glucuronidase
   H2O + SKF 96990 Glucuronide → D-glucuronate + SKF 96990  (cytosol)
   Genes: 457387.3.2093_56.peg or 457387.3.2248_56.peg

273. SKF 96990 Glucuronide beta-glucuronidase  extracellular, periplasmatic
   H2O + SKF 96990 Glucuronide → D-glucuronate + SKF 96990  (periplasm)

274. SKF 89124 Glucuronide beta-glucuronidase
   H2O + SKF 89124 Glucuronide → D-glucuronate + Hydroxy Ropinirole  (cytosol)
   Genes: 457387.3.2093_56.peg or 457387.3.2248_56.peg

275. SKF 89124 Glucuronide beta-glucuronidase  extracellular, periplasmatic
   H2O + SKF 89124 Glucuronide → D-glucuronate + Hydroxy Ropinirole  (periplasm)

276. rosuvastatin-glucuronide beta-glucuronidase
   2 H2O + rosuvastatin-glucuronide → 2 D-glucuronate + 2 H+ + rosuvastatin  (cytosol)
   Genes: 457387.3.2093_56.peg or 457387.3.2248_56.peg

277. rosuvastatin-glucuronide beta-glucuronidase  extracellular, periplasmatic
   2 H2O + rosuvastatin-glucuronide → 2 D-glucuronate + 2 H+ + rosuvastatin  (periplasm)

278. R-6-Hydroxywarfarin Glucuronate beta-glucuronidase
   R-6-Hydroxywarfarin Glucuronate + H2O → R-6-Hydroxywarfarin + D-glucuronate + 2 H+  (cytosol)
   Genes: 457387.3.2093_56.peg or 457387.3.2248_56.peg

279. R-6-Hydroxywarfarin Glucuronate beta-glucuronidase  extracellular, periplasmatic
   R-6-Hydroxywarfarin Glucuronate + H2O → R-6-Hydroxywarfarin + D-glucuronate + 2 H+  (periplasm)

280. R-7-Hydroxy Warfarin Glucuronate beta-glucuronidase
   R-7-Hydroxy Warfarin Glucuronate + H2O → R-7-Hydroxywarfarin + D-glucuronate + 2 H+  (cytosol)
   Genes: 457387.3.2093_56.peg or 457387.3.2248_56.peg

281. R-7-Hydroxy Warfarin Glucuronate beta-glucuronidase  extracellular, periplasmatic
   R-7-Hydroxy Warfarin Glucuronate + H2O → R-7-Hydroxywarfarin + D-glucuronate + 2 H+  (periplasm)

282. R-8-Hydroxywarfarin Glucuronate beta-glucuronidase
   R-8-Hydroxywarfarin Glucuronate + H2O → R-8-Hydroxywarfarin + D-glucuronate + 2 H+  (cytosol)
   Genes: 457387.3.2093_56.peg or 457387.3.2248_56.peg

283. R-8-Hydroxywarfarin Glucuronate beta-glucuronidase  extracellular, periplasmatic
   R-8-Hydroxywarfarin Glucuronate + H2O → R-8-Hydroxywarfarin + D-glucuronate + 2 H+  (periplasm)

284. SCH 488128 beta-glucuronidase
   H2O + SCH 488128 → Ezetimibe + D-glucuronate  (cytosol)
   Genes: 457387.3.2093_56.peg or 457387.3.2248_56.peg

285. SCH 488128 beta-glucuronidase  extracellular, periplasmatic
   H2O + SCH 488128 → Ezetimibe + D-glucuronate  (periplasm)

286. SCH 57871 Glucuronide beta-glucuronidase
   H2O + SCH 57871 Glucuronide → D-glucuronate + SCH 57871  (cytosol)
   Genes: 457387.3.2093_56.peg or 457387.3.2248_56.peg

287. SCH 57871 Glucuronide beta-glucuronidase  extracellular, periplasmatic
   H2O + SCH 57871 Glucuronide → D-glucuronate + SCH 57871  (periplasm)

288. Nw 1689 Acyl Glucuronide beta-glucuronidase
   H2O + Nw 1689 Acyl Glucuronide → D-glucuronate + H+ + Nw 1689 (N-Dealkylated Safinamide)  (cytosol)
   Genes: 457387.3.2093_56.peg or 457387.3.2248_56.peg

289. Nw 1689 Acyl Glucuronide beta-glucuronidase  extracellular, periplasmatic
   H2O + Nw 1689 Acyl Glucuronide → D-glucuronate + H+ + Nw 1689 (N-Dealkylated Safinamide)  (periplasm)

290. Sulfathiazole Glucuronide beta-glucuronidase
   H2O + Sulfathiazole Glucuronide → D-glucuronate + Sulfathiazole  (cytosol)
   Genes: 457387.3.2093_56.peg or 457387.3.2248_56.peg

291. Sulfathiazole Glucuronide beta-glucuronidase  extracellular, periplasmatic
   H2O + Sulfathiazole Glucuronide → D-glucuronate + Sulfathiazole  (periplasm)

292. simvastatin-acyl-glucuronide beta-glucuronidase
   H2O + simvastatin-acyl-glucuronide → D-glucuronate + H+ + simvastatin dihydroxy acid form  (cytosol)
   Genes: 457387.3.2093_56.peg or 457387.3.2248_56.peg

293. simvastatin-acyl-glucuronide beta-glucuronidase  extracellular, periplasmatic
   H2O + simvastatin-acyl-glucuronide → D-glucuronate + H+ + simvastatin dihydroxy acid form  (periplasm)

294. 2-Sulfamoylacetylphenol Glucuronide beta-glucuronidase
   H2O + 2-Sulfamoylacetylphenol Glucuronide → D-glucuronate + H+ + 2-Sulfamoylacetylphenol  (cytosol)
   Genes: 457387.3.2093_56.peg or 457387.3.2248_56.peg

295. 2-Sulfamoylacetylphenol Glucuronide beta-glucuronidase  extracellular, periplasmatic
   H2O + 2-Sulfamoylacetylphenol Glucuronide → D-glucuronate + H+ + 2-Sulfamoylacetylphenol  (periplasm)

296. SN38 glucuronide beta-glucuronidase
   H2O + SN38 glucuronide → D-glucuronate + H+ + SN-38  (cytosol)
   Genes: 457387.3.2093_56.peg or 457387.3.2248_56.peg

297. SN38 glucuronide beta-glucuronidase  extracellular, periplasmatic
   H2O + SN38 glucuronide → D-glucuronate + H+ + SN-38  (periplasm)

298. Sulfinpyrazone Glucuronide beta-glucuronidase
   H2O + Sulfinpyrazone Glucuronide → D-glucuronate + Sulfinpyrazone  (cytosol)
   Genes: 457387.3.2093_56.peg or 457387.3.2248_56.peg

299. Sulfinpyrazone Glucuronide beta-glucuronidase  extracellular, periplasmatic
   H2O + Sulfinpyrazone Glucuronide → D-glucuronate + Sulfinpyrazone  (periplasm)

300. Sulfinpyrazone Sulfone Glucuronide beta-glucuronidase
   H2O + Sulfinpyrazone Sulfone Glucuronide → D-glucuronate + Sulfinpyrazone Sulfone  (cytosol)
   Genes: 457387.3.2093_56.peg or 457387.3.2248_56.peg

301. Sulfinpyrazone Sulfone Glucuronide beta-glucuronidase  extracellular, periplasmatic
   H2O + Sulfinpyrazone Sulfone Glucuronide → D-glucuronate + Sulfinpyrazone Sulfone  (periplasm)

302. Sitagliptin M3 (Ether Glucuronide Conjugate Of A Hydroxylated Derivative) beta-glucuronidase
   H2O + Sitagliptin M3 (Ether Glucuronide Conjugate Of A Hydroxylated Derivative) → D-glucuronate + Sitagliptin  (cytosol)
   Genes: 457387.3.2093_56.peg or 457387.3.2248_56.peg

303. Sitagliptin M3 (Ether Glucuronide Conjugate Of A Hydroxylated Derivative) beta-glucuronidase  extracellular, periplasmatic
   H2O + Sitagliptin M3 (Ether Glucuronide Conjugate Of A Hydroxylated Derivative) → D-glucuronate + Sitagliptin  (periplasm)

304. Sitagliptin M4 (N-Carbomyl Glucuronide Conjugate) beta-glucuronidase
   H2O + H+ + Sitagliptin M4 (N-Carbomyl Glucuronide Conjugate) → CO2 + D-glucuronate + Sitagliptin  (cytosol)
   Genes: 457387.3.2093_56.peg or 457387.3.2248_56.peg

305. Sitagliptin M4 (N-Carbomyl Glucuronide Conjugate) beta-glucuronidase  extracellular, periplasmatic
   H2O + H+ + Sitagliptin M4 (N-Carbomyl Glucuronide Conjugate) → CO2 + D-glucuronate + Sitagliptin  (periplasm)

306. S-4-Hydroxywarfarin Glucuronate beta-glucuronidase
   S-4-Hydroxywarfarin Glucuronate + H2O → S-4-Hydroxywarfarin + D-glucuronate + 2 H+  (cytosol)
   Genes: 457387.3.2093_56.peg or 457387.3.2248_56.peg

307. S-4-Hydroxywarfarin Glucuronate beta-glucuronidase  extracellular, periplasmatic
   S-4-Hydroxywarfarin Glucuronate + H2O → S-4-Hydroxywarfarin + D-glucuronate + 2 H+  (periplasm)

308. S-6-Hydroxywarfarin Glucuronate beta-glucuronidase
   S-6-Hydroxywarfarin Glucuronate + H2O → S-6-Hydroxywarfarin + D-glucuronate + 2 H+  (cytosol)
   Genes: 457387.3.2093_56.peg or 457387.3.2248_56.peg

309. S-6-Hydroxywarfarin Glucuronate beta-glucuronidase  extracellular, periplasmatic
   S-6-Hydroxywarfarin Glucuronate + H2O → S-6-Hydroxywarfarin + D-glucuronate + 2 H+  (periplasm)

310. N-(2-Methyl-3-Chlorophenyl)-Anthranilic Acid beta-glucuronidase
   H2O + N-(2-Methyl-3-Chlorophenyl)-Anthranilic Acid → D-glucuronate + H+ + Tolfenamic Acid  (cytosol)
   Genes: 457387.3.2093_56.peg or 457387.3.2248_56.peg

311. N-(2-Methyl-3-Chlorophenyl)-Anthranilic Acid beta-glucuronidase  extracellular, periplasmatic
   H2O + N-(2-Methyl-3-Chlorophenyl)-Anthranilic Acid → D-glucuronate + H+ + Tolfenamic Acid  (periplasm)

312. Troglitazone Glucuronide beta-glucuronidase
   H2O + Troglitazone Glucuronide → D-glucuronate + Troglitazone  (cytosol)
   Genes: 457387.3.2093_56.peg or 457387.3.2248_56.peg

313. Troglitazone Glucuronide beta-glucuronidase  extracellular, periplasmatic
   H2O + Troglitazone Glucuronide → D-glucuronate + Troglitazone  (periplasm)

314. N-(2-Hydroxymethyl-3-Chlorophenyl)-Anthranilic Acid beta-glucuronidase
   H2O + N-(2-Hydroxymethyl-3-Chlorophenyl)-Anthranilic Acid → D-glucuronate + H+ + Tolfenamic Acid 2  (cytosol)
   Genes: 457387.3.2093_56.peg or 457387.3.2248_56.peg

315. N-(2-Hydroxymethyl-3-Chlorophenyl)-Anthranilic Acid beta-glucuronidase  extracellular, periplasmatic
   H2O + N-(2-Hydroxymethyl-3-Chlorophenyl)-Anthranilic Acid → D-glucuronate + H+ + Tolfenamic Acid 2  (periplasm)

316. N-(2-Hydroxymethyl-3-Chloro-4-Hydroxyphenyl)-Anthranilic Acid beta-glucuronidase
   H2O + N-(2-Hydroxymethyl-3-Chloro-4-Hydroxyphenyl)-Anthranilic Acid → D-glucuronate + H+ + Tolfenamic Acid 2A  (cytosol)
   Genes: 457387.3.2093_56.peg or 457387.3.2248_56.peg

317. N-(2-Hydroxymethyl-3-Chloro-4-Hydroxyphenyl)-Anthranilic Acid beta-glucuronidase  extracellular, periplasmatic
   H2O + N-(2-Hydroxymethyl-3-Chloro-4-Hydroxyphenyl)-Anthranilic Acid → D-glucuronate + H+ + Tolfenamic Acid 2A  (periplasm)

318. N-(2-Formyl-3-Chlorophenyl) Anthranilic Acid beta-glucuronidase
   H2O + N-(2-Formyl-3-Chlorophenyl) Anthranilic Acid → D-glucuronate + H+ + Tolfenamic Acid 3  (cytosol)
   Genes: 457387.3.2093_56.peg or 457387.3.2248_56.peg

319. N-(2-Formyl-3-Chlorophenyl) Anthranilic Acid beta-glucuronidase  extracellular, periplasmatic
   H2O + N-(2-Formyl-3-Chlorophenyl) Anthranilic Acid → D-glucuronate + H+ + Tolfenamic Acid 3  (periplasm)

320. Tolfenamic Acid M4A beta-glucuronidase
   H2O + Tolfenamic Acid M4A → D-glucuronate + H+ + Tolfenamic Acid 1A  (cytosol)
   Genes: 457387.3.2093_56.peg or 457387.3.2248_56.peg

321. Tolfenamic Acid M4A beta-glucuronidase  extracellular, periplasmatic
   H2O + Tolfenamic Acid M4A → D-glucuronate + H+ + Tolfenamic Acid 1A  (periplasm)

322. N-(2-Methyl-3- Chloro-4-Hydroxyphenyl)-Anthranilic Acid beta-glucuronidase
   H2O + N-(2-Methyl-3- Chloro-4-Hydroxyphenyl)-Anthranilic Acid → D-glucuronate + H+ + Tolfenamic Acid 1A  (cytosol)
   Genes: 457387.3.2093_56.peg or 457387.3.2248_56.peg

323. N-(2-Methyl-3- Chloro-4-Hydroxyphenyl)-Anthranilic Acid beta-glucuronidase  extracellular, periplasmatic
   H2O + N-(2-Methyl-3- Chloro-4-Hydroxyphenyl)-Anthranilic Acid → D-glucuronate + H+ + Tolfenamic Acid 1A  (periplasm)

324. Tolfenamic Acid M5A beta-glucuronidase
   H2O + Tolfenamic Acid M5A → D-glucuronate + Tolfenamic Acid 1B  (cytosol)
   Genes: 457387.3.2093_56.peg or 457387.3.2248_56.peg

325. Tolfenamic Acid M5A beta-glucuronidase  extracellular, periplasmatic
   H2O + Tolfenamic Acid M5A → D-glucuronate + Tolfenamic Acid 1B  (periplasm)

326. Tolfenamic Acid M5B beta-glucuronidase
   H2O + Tolfenamic Acid M5B → D-glucuronate + N-(2-Methyl-3-Chloro-5-Hydroxyphenyl)-Anthranilic Acid  (cytosol)
   Genes: 457387.3.2093_56.peg or 457387.3.2248_56.peg

327. N-(2-Methyl-3-Chloro-5-Hydroxyphenyl)-Anthranilic Acid beta-glucuronidase
   H2O + N-(2-Methyl-3-Chloro-5-Hydroxyphenyl)-Anthranilic Acid → D-glucuronate + H+ + Tolfenamic Acid 1B  (cytosol)
   Genes: 457387.3.2093_56.peg or 457387.3.2248_56.peg

328. Tolfenamic Acid M5B beta-glucuronidase  extracellular, periplasmatic
   H2O + Tolfenamic Acid M5B → D-glucuronate + N-(2-Methyl-3-Chloro-5-Hydroxyphenyl)-Anthranilic Acid  (periplasm)

329. N-(2-Methyl-3-Chloro-5-Hydroxyphenyl)-Anthranilic Acid beta-glucuronidase  extracellular, periplasmatic
   H2O + N-(2-Methyl-3-Chloro-5-Hydroxyphenyl)-Anthranilic Acid → D-glucuronate + H+ + Tolfenamic Acid 1B  (periplasm)

330. N-(2-Carboxy-3-Chlorophenyl)-Anthranilic Acid beta-glucuronidase
   H2O + N-(2-Carboxy-3-Chlorophenyl)-Anthranilic Acid → D-glucuronate + H+ + Tolfenamic Acid 4  (cytosol)
   Genes: 457387.3.2093_56.peg or 457387.3.2248_56.peg

331. N-(2-Carboxy-3-Chlorophenyl)-Anthranilic Acid beta-glucuronidase  extracellular, periplasmatic
   H2O + N-(2-Carboxy-3-Chlorophenyl)-Anthranilic Acid → D-glucuronate + H+ + Tolfenamic Acid 4  (periplasm)

332. N-(2-Methyl-3-Chloro-4-Metoxyphenyl)-Anthranilic Acid beta-glucuronidase
   H2O + N-(2-Methyl-3-Chloro-4-Metoxyphenyl)-Anthranilic Acid → D-glucuronate + H+ + Tolfenamic Acid 1X  (cytosol)
   Genes: 457387.3.2093_56.peg or 457387.3.2248_56.peg

333. N-(2-Methyl-3-Chloro-4-Metoxyphenyl)-Anthranilic Acid beta-glucuronidase  extracellular, periplasmatic
   H2O + N-(2-Methyl-3-Chloro-4-Metoxyphenyl)-Anthranilic Acid → D-glucuronate + H+ + Tolfenamic Acid 1X  (periplasm)

334. Telmisartan Glucuronide beta-glucuronidase
   H2O + Telmisartan Glucuronide → D-glucuronate + H+ + Telmisartan  (cytosol)
   Genes: 457387.3.2093_56.peg or 457387.3.2248_56.peg

335. Telmisartan Glucuronide beta-glucuronidase  extracellular, periplasmatic
   H2O + Telmisartan Glucuronide → D-glucuronate + H+ + Telmisartan  (periplasm)

336. Tolcapone N-Acetyl Amino Glucuronide beta-glucuronidase
   H2O + Tolcapone N-Acetyl Amino Glucuronide → D-glucuronate + Tolcapone N-Acetyl Amino Metabolite  (cytosol)
   Genes: 457387.3.2093_56.peg or 457387.3.2248_56.peg

337. Tolcapone N-Acetyl Amino Glucuronide beta-glucuronidase  extracellular, periplasmatic
   H2O + Tolcapone N-Acetyl Amino Glucuronide → D-glucuronate + Tolcapone N-Acetyl Amino Metabolite  (periplasm)

338. Tolcapone Amine Glucuronide beta-glucuronidase
   H2O + Tolcapone Amine Glucuronide → D-glucuronate + Tolcapone Amine Derivative  (cytosol)
   Genes: 457387.3.2093_56.peg or 457387.3.2248_56.peg

339. Tolcapone Amine Glucuronide beta-glucuronidase  extracellular, periplasmatic
   H2O + Tolcapone Amine Glucuronide → D-glucuronate + Tolcapone Amine Derivative  (periplasm)

340. Tolcapone 3-Beta-D-Glucuronide beta-glucuronidase
   H2O + Tolcapone 3-Beta-D-Glucuronide → D-glucuronate + Tolcapone  (cytosol)
   Genes: 457387.3.2093_56.peg or 457387.3.2248_56.peg

341. Tolcapone 3-Beta-D-Glucuronide beta-glucuronidase  extracellular, periplasmatic
   H2O + Tolcapone 3-Beta-D-Glucuronide → D-glucuronate + Tolcapone  (periplasm)

342. Tempol 1-O-Glucuronide And 4-O-Glucoside beta-glucuronidase
   H2O + Tempol 1-O-Glucuronide And 4-O-Glucoside → D-glucuronate + H+ + Tempol 4-O-Glucoside  (cytosol)
   Genes: 457387.3.2093_56.peg or 457387.3.2248_56.peg

343. Tempol 1-O-Glucuronide And 4-O-Glucoside beta-glucuronidase  extracellular, periplasmatic
   H2O + Tempol 1-O-Glucuronide And 4-O-Glucoside → D-glucuronate + H+ + Tempol 4-O-Glucoside  (periplasm)

344. Tempol 4-O-Glucuronide beta-glucuronidase
   H2O + Tempol 4-O-Glucuronide → D-glucuronate + H+ + Tempol Hydroxylamine  (cytosol)
   Genes: 457387.3.2093_56.peg or 457387.3.2248_56.peg

345. Tempol 4-O-Glucuronide beta-glucuronidase  extracellular, periplasmatic
   H2O + Tempol 4-O-Glucuronide → D-glucuronate + H+ + Tempol Hydroxylamine  (periplasm)

346. thiomethyl-sulphoxide-acetaminophen-glucuronide beta-glucuronidase
   H2O + thiomethyl-sulphoxide-acetaminophen-glucuronide → D-glucuronate + thiomethyl-sulphoxide-conjugate-acetaminophen  (cytosol)
   Genes: 457387.3.2093_56.peg or 457387.3.2248_56.peg

347. thiomethyl-sulphoxide-acetaminophen-glucuronide beta-glucuronidase  extracellular, periplasmatic
   H2O + thiomethyl-sulphoxide-acetaminophen-glucuronide → D-glucuronate + thiomethyl-sulphoxide-conjugate-acetaminophen  (periplasm)

348. Eltrombopag M3 (Glucuronide Conjugate) beta-glucuronidase
   2 S-Adenosyl-L-homocysteine + Eltrombopag M3 (Glucuronide Conjugate) + 4 H+ + 2 NADH → 2 S-Adenosyl-L-methionine + D-glucuronate + 2 NAD+ + Sb-611855 (Intermediate Of M3)  (cytosol)
   Genes: 457387.3.2093_56.peg or 457387.3.2248_56.peg

349. glucuronide-conjugate of 3-methoxy-acetaminophen beta-glucuronidase
   S-Adenosyl-L-methionine + glucuronide-conjugate of 3-methoxy-acetaminophen + H2O → 3-methoxy-acetaminophen + S-Adenosyl-L-homocysteine + D-glucuronate + H+  (cytosol)
   Genes: 457387.3.2093_56.peg or 457387.3.2248_56.peg

350. Eltrombopag M3 (Glucuronide Conjugate) beta-glucuronidase  extracellular, periplasmatic
   2 S-Adenosyl-L-homocysteine [cytosol] + Eltrombopag M3 (Glucuronide Conjugate) [periplasm] + 4 H+ [cytosol] + 2 NADH [cytosol] → 2 S-Adenosyl-L-methionine [cytosol] + D-glucuronate [periplasm] + 2 NAD+ [cytosol] + Sb-611855 (Intermediate Of M3) [periplasm]

351. glucuronide-conjugate of 3-methoxy-acetaminophen beta-glucuronidase  extracellular, periplasmatic
   S-Adenosyl-L-methionine [cytosol] + glucuronide-conjugate of 3-methoxy-acetaminophen [periplasm] + H2O [periplasm] → 3-methoxy-acetaminophen [periplasm] + S-Adenosyl-L-homocysteine [cytosol] + D-glucuronate [periplasm] + H+ [periplasm]